Terpenoid backbone biosynthesis in Acinetobacter baumannii Ab44444
Subsystem of AGORA2 Acinetobacter baumannii Ab44444, a genome-scale metabolic model of Acinetobacter baumannii Ab44444, version 2.01. It holds 14 reactions and 8 genes.

reaction | equation | compartment | EC | gene rule | PMID
1-deoxy-D-xylulose 5-phosphate synthase | Glyceraldehyde 3-phosphate + H+ + Pyruvate -> CO2 + 1-deoxy-D-xylulose 5-phosphate | cytosol | 4.1.3.37 | 1168591.3.369.peg | -
1-deoxy-D-xylulose reductoisomerase, reversible | 1-deoxy-D-xylulose 5-phosphate + H+ + NADPH <-> 2-C-methyl-D-erythritol 4-phosphate + NADP+ | cytosol | 1.1.1.267 | W9M_RS13770 | -
2-C-methyl-D-erythritol 4-phosphate cytidylyltransferase | 2-C-methyl-D-erythritol 4-phosphate + CTP + H+ -> 4-(cytidine 5-diphospho)-2-C-methyl-D-erythritol + Diphosphate | cytosol | 2.7.7.60 | W9M_RS14210 | -
4-(cytidine 5-diphospho)-2-C-methyl-D-erythritol kinase | 4-(cytidine 5-diphospho)-2-C-methyl-D-erythritol + ATP -> 2-phospho-4-(cytidine 5-diphospho)-2-C-methyl-D-erythritol + ADP + H+ | cytosol | 2.7.1.148 | W9M_RS10415 | -
2-C-methyl-D-erythritol 2,4-cyclodiphosphate synthase | 2-phospho-4-(cytidine 5-diphospho)-2-C-methyl-D-erythritol -> 2-C-methyl-D-erythritol 2,4-cyclodiphosphate + CMP | cytosol | 4.6.1.12 | W9M_RS13715 | -
2C-methyl-D-erythritol 2,4 cyclodiphosphate dehydratase | 2-C-methyl-D-erythritol 2,4-cyclodiphosphate + NADH -> 1-hydroxy-2-methyl-2-(E)-butenyl 4-diphosphate + H2O + NAD+ | cytosol | 1.17.7.1 | W9M_RS19230 | -
1-hydroxy-2-methyl-2-(E)-butenyl 4-diphosphate reductase (dmpp) | 1-hydroxy-2-methyl-2-(E)-butenyl 4-diphosphate + H+ + NADH -> Dimethylallyl diphosphate + H2O + NAD+ | cytosol | 1.17.1.2 | W9M_RS05585 | -
4-hydroxy-3-methylbut-2-enyl diphosphate reductase (NADP), reversible | 1-hydroxy-2-methyl-2-(E)-butenyl 4-diphosphate + H+ + NADPH <-> Dimethylallyl diphosphate + H2O + NADP+ | cytosol | 1.17.1.2 | W9M_RS05585 | -
1-hydroxy-2-methyl-2-(E)-butenyl 4-diphosphate reductase (ipdp) | 1-hydroxy-2-methyl-2-(E)-butenyl 4-diphosphate + H+ + NADH -> H2O + Isopentenyl diphosphate + NAD+ | cytosol | 1.17.1.2 | W9M_RS05585 | -
all-trans-Heptaprenyltransferase | all-trans-Heptaprenyl diphosphate + Isopentenyl diphosphate -> all-trans-Octaprenyl diphosphate + Diphosphate | cytosol | 2.5.1.90 | - | -
trans-hexaprenyltranstransferase | all-trans-Hexaprenyl diphosphate + Isopentenyl diphosphate -> all-trans-Heptaprenyl diphosphate + Diphosphate | cytosol | 2.5.1.30 | - | -
Hexaprenyl-pyrophosphate-synthase | Farnesyl diphosphate + 3 Isopentenyl diphosphate -> all-trans-Hexaprenyl diphosphate + 3 Diphosphate | cytosol | 2.5.1.83 | - | -
isopentenyl-diphosphateNAD(P)+ oxidoreductase | 1-hydroxy-2-methyl-2-(E)-butenyl 4-diphosphate + H+ + NADPH -> H2O + Isopentenyl diphosphate + NADP+ | cytosol | 1.17.1.2 | W9M_RS05585 | -
solanesyl-diphosphate:4-hydroxybenzoate nonaprenyltransferase | 4-hydroxybenzoate + all-trans-Nonaprenyl diphosphate; solanesyl diphosphate <-> Nonaprenyl-4-hydroxybenzoate + Diphosphate | cytosol | - | W9M_RS11850 | -